Generated by homology with MetaCyc database (JunGeng/Microbiota-D3): UDP-N-acetylmuramoyl-pentapeptide biosynthesis I (meso-diaminopimelate containing)
Organism: Phocaeicola vulgatus ATCC 8482
6 reactions and 6 genes.

1. glutamate racemase (GLUTRACE-RXN), EC 5.1.1.3
   L-glutamate ⇌ D-glutamate  (system)
   Genes: murI
   Rhea 12816; KEGG R00260

2. UDP-N-acetylmuramoylalanine--D-glutamate ligase;UDP-N-acetylmuramoyl-L-alaninemdashD-glutamate ligase (UDP-NACMURALA-GLU-LIG-RXN), EC 6.3.2.9
   ATP + UDP-N-acetyl-alpha-D-muramoyl-L-alanine + D-glutamate → ADP + H+ + phosphate + UDP-N-acetyl-alpha-D-muramoyl-L-alanyl-D-glutamate  (system)
   Genes: murD
   Rhea 16430; KEGG R02783

3. UDP-N-acetylglucosamine 1-carboxyvinyltransferase;UDP-N-acetylglucosamine enolpyruvyl transferase (UDPNACETYLGLUCOSAMENOLPYRTRANS-RXN), EC 2.5.1.7
   phosphoenolpyruvate + UDP-N-acetyl-alpha-D-glucosamine → phosphate + UDP-N-acetyl-alpha-D-glucosamine-enolpyruvate  (system)
   Genes: murA
   Rhea 18682; KEGG R00660

4. UDP-N-acetylenolpyruvylglucosamine reductase;UDP-N-acetylenolpyruvoylglucosamine reductase (UDPNACETYLMURAMATEDEHYDROG-RXN), EC 1.3.1.98
   NADPH + H+ + UDP-N-acetyl-alpha-D-glucosamine-enolpyruvate → NADP+ + UDP-N-acetyl-alpha-D-muramate  (system)
   Genes: murB
   Rhea 12250; KEGG R03192

5. UDP-N-acetylmuramatemdashL-alanine ligase;UDP-N-acetylmuramate--L-alanine ligase;UDP-N-acetylmuramoyl--L-alanine ligase (UDP-NACMUR-ALA-LIG-RXN), EC 6.3.2.8
   ATP + L-alanine + UDP-N-acetyl-alpha-D-muramate → ADP + UDP-N-acetyl-alpha-D-muramoyl-L-alanine + H+ + phosphate  (system)
   Genes: murC
   Rhea 23373; KEGG R03193

6. D-alanyl-D-alanine-adding enzyme;UDP-N-acetylmuramoyl-tripeptide--D-alanyl-D-alanine ligase (UDP-NACMURALGLDAPAALIG-RXN), EC 6.3.2.10
   ATP + D-alanyl-D-alanine + UDP-N-acetyl-alpha-D-muramoyl-L-alanyl-gamma-D-glutamyl-meso-2,6-diaminopimelate → ADP + UDP-N-acetyl-alpha-D-muramoyl-L-alanyl-gamma-D-glutamyl-meso-2,6-diaminopimeloyl-D-alanyl-D-alanine + H+ + phosphate  (system)
   Genes: BVU_RS02635
   Rhea 28375; KEGG R04617